Pathway: Biosynthesis of cofactors - Prevotella heparinolytica
KEGG pathway bhf01240
Organism: Prevotella heparinolytica (Prokaryotes > Bacteria > Bacteroidota > Bacteroides)
Derived from the reference map by orthology, which does not show that the pathway is active here.
Class: Pathway map

Cobalamin biosynthesis, cobyrinate a,c-diamide => cobalamin (module M00122, complete in this genome):
(1) Cob(II)yrinate a,c diamide => Adenosyl cobyrinate a,c diamide. 2 ATP + 2 Cob(II)yrinate a,c diamide + [Reduced NADPH---hemoprotein reductase] <=> 2 Triphosphate + 2 Adenosyl cobyrinate a,c diamide + [Oxidized NADPH---hemoprotein reductase] (R12184, EC 2.5.1.17). Catalysed by cob(I)alamin adenosyltransferase: C3V43_03150, C3V43_06555.
(2) Adenosyl cobyrinate a,c diamide => Adenosyl cobyrinate hexaamide. Adenosyl cobyrinate a,c diamide + 4 L-Glutamine + 4 ATP + 4 H2O <=> Adenosyl cobyrinate hexaamide + 4 L-Glutamate + 4 Orthophosphate + 4 ADP (R05225, EC 6.3.5.10). Catalysed by adenosylcobyric acid synthase: C3V43_04180.
(3) Adenosyl cobyrinate hexaamide => Adenosyl cobinamide. ATP + Adenosyl cobyrinate hexaamide + (R)-1-Aminopropan-2-ol <=> ADP + Orthophosphate + Adenosyl cobinamide (R07302, EC 6.3.1.10). Catalysed by adenosylcobinamide-phosphate synthase: cobD (C3V43_04170).
(4) Adenosyl cobinamide => Adenosyl cobinamide phosphate. Adenosyl cobinamide + ATP <=> Adenosyl cobinamide phosphate + ADP (R05221, EC 2.7.1.156). Catalysed by adenosylcobinamide kinase / adenosylcobinamide-phosphate guanylyltransferase: C3V43_03675. Alternatively: Adenosyl cobinamide + GTP <=> Adenosyl cobinamide phosphate + GDP (R06558, EC 2.7.1.156). Catalysed by adenosylcobinamide kinase / adenosylcobinamide-phosphate guanylyltransferase: C3V43_03675.
  Alternative to steps 3-4: Adenosyl cobyrinate hexaamide => Adenosyl cobinamide phosphate. Adenosyl cobyrinate hexaamide + D-1-Aminopropan-2-ol O-phosphate + ATP <=> Adenosyl cobinamide phosphate + ADP + Orthophosphate (R06529, EC 6.3.1.10). Catalysed by adenosylcobinamide-phosphate synthase: cobD.
(5) Adenosyl cobinamide phosphate => Adenosine-GDP-cobinamide. Adenosyl cobinamide phosphate + GTP <=> Adenosine-GDP-cobinamide + Diphosphate (R05222, EC 2.7.7.62). Catalysed by adenosylcobinamide kinase / adenosylcobinamide-phosphate guanylyltransferase: C3V43_03675.
(6) New starting compound: Dimethylbenzimidazole => N1-(5-Phospho-alpha-D-ribosyl)-5,6-dimethylbenzimidazole. Nicotinate D-ribonucleotide + Dimethylbenzimidazole <=> Nicotinate + N1-(5-Phospho-alpha-D-ribosyl)-5,6-dimethylbenzimidazole + H+ (R04148, EC 2.4.2.21). Catalysed by nicotinate-nucleotide--dimethylbenzimidazole phosphoribosyltransferase: cobT (C3V43_03670).
(7) N1-(5-Phospho-alpha-D-ribosyl)-5,6-dimethylbenzimidazole => alpha-Ribazole. N1-(5-Phospho-alpha-D-ribosyl)-5,6-dimethylbenzimidazole + H2O <=> alpha-Ribazole + Orthophosphate (R04594, EC 3.1.3.73). Catalysed by alpha-ribazole phosphatase: cobC (C3V43_03660).
(8) Adenosine-GDP-cobinamide + alpha-Ribazole => Cobamide coenzyme. Cobamide coenzyme + GMP <=> Adenosine-GDP-cobinamide + alpha-Ribazole (R05223, EC 2.7.8.26). Catalysed by adenosylcobinamide-GDP ribazoletransferase: C3V43_03665.

Tetrahydrofolate biosynthesis, GTP => THF (module M00126, complete in this genome):
(1) GTP => Formamidopyrimidine nucleoside triphosphate. GTP + H2O <=> Formamidopyrimidine nucleoside triphosphate (R00428, EC 3.5.4.16). Catalysed by GTP cyclohydrolase IA: folE (C3V43_06150).
(2) Formamidopyrimidine nucleoside triphosphate => 2,5-Diaminopyrimidine nucleoside triphosphate. Formamidopyrimidine nucleoside triphosphate + H2O <=> 2,5-Diaminopyrimidine nucleoside triphosphate + Formate (R05046, EC 3.5.4.16). Catalysed by GTP cyclohydrolase IA: folE.
(3) 2,5-Diaminopyrimidine nucleoside triphosphate <=> 2,5-Diamino-6-(5'-triphosphoryl-3',4'-trihydroxy-2'-oxopentyl)-amino-4-oxopyrimidine (R05048, EC 3.5.4.16). Catalysed by GTP cyclohydrolase IA: folE.
(4) 2,5-Diamino-6-(5'-triphosphoryl-3',4'-trihydroxy-2'-oxopentyl)-amino-4-oxopyrimidine => 7,8-Dihydroneopterin 3'-triphosphate. 7,8-Dihydroneopterin 3'-triphosphate + H2O <=> 2,5-Diamino-6-(5'-triphosphoryl-3',4'-trihydroxy-2'-oxopentyl)-amino-4-oxopyrimidine (R04639, EC 3.5.4.16). Catalysed by GTP cyclohydrolase IA: folE.
(5) 7,8-Dihydroneopterin 3'-triphosphate => Dihydroneopterin phosphate. Reaction R04638. No gene is listed for this step.
(6) Dihydroneopterin phosphate => 7,8-Dihydroneopterin. Reaction R04621. No gene is listed for this step.
  Alternative to steps 5-6: 7,8-Dihydroneopterin 3'-triphosphate => 7,8-Dihydroneopterin. 7,8-Dihydroneopterin 3'-triphosphate + 3 H2O <=> 7,8-Dihydroneopterin + 3 Orthophosphate (R04620, EC 3.1.3.1). Catalysed by alkaline phosphatase: C3V43_06070, C3V43_11030.
(7) 7,8-Dihydroneopterin => 6-(Hydroxymethyl)-7,8-dihydropterin. 7,8-Dihydroneopterin <=> Glycolaldehyde + 6-(Hydroxymethyl)-7,8-dihydropterin (R03504, EC 4.1.2.25). Catalysed by 7,8-dihydroneopterin aldolase/epimerase/oxygenase: folB (C3V43_00140).
(8) 6-(Hydroxymethyl)-7,8-dihydropterin => 6-Hydroxymethyl-7,8-dihydropterin diphosphate. ATP + 6-(Hydroxymethyl)-7,8-dihydropterin <=> AMP + 6-Hydroxymethyl-7,8-dihydropterin diphosphate (R03503, EC 2.7.6.3). Catalysed by 2-amino-4-hydroxy-6-hydroxymethyldihydropteridine diphosphokinase: C3V43_04380, folK (C3V43_09165).
(9) From the product of step 7: 6-(Hydroxymethyl)-7,8-dihydropterin => Dihydropteroate. 6-(Hydroxymethyl)-7,8-dihydropterin + 4-Aminobenzoate <=> Dihydropteroate + H2O (R03066, EC 2.5.1.15). Catalysed by dihydropteroate synthase: folP (C3V43_11080).
(10) From the product of step 8: 6-Hydroxymethyl-7,8-dihydropterin diphosphate => Dihydropteroate. 6-Hydroxymethyl-7,8-dihydropterin diphosphate + 4-Aminobenzoate <=> Diphosphate + Dihydropteroate (R03067, EC 2.5.1.15). Catalysed by dihydropteroate synthase: folP.
(11) Dihydropteroate => Dihydrofolate. ATP + Dihydropteroate + L-Glutamate <=> ADP + Orthophosphate + Dihydrofolate (R02237, EC 6.3.2.12, 6.3.2.17). Catalysed by dihydrofolate synthase / folylpolyglutamate synthase: C3V43_12935.
(12) Dihydrofolate <=> Tetrahydrofolate. Tetrahydrofolate + NAD+ <=> Dihydrofolate + NADH + H+ (R00936, EC 1.5.1.3). Catalysed by dihydrofolate reductase: C3V43_05765. Alternatively: Tetrahydrofolate + NADP+ <=> Dihydrofolate + NADPH + H+ (R00939, EC 1.5.1.3). Catalysed by dihydrofolate reductase: C3V43_05765.

De novo pyrimidine biosynthesis, glutamine (+ PRPP) => UMP (module M00051, complete in this genome):
(1) L-Glutamine => Carbamoyl phosphate. 2 ATP + L-Glutamine + HCO3- + H2O <=> 2 ADP + Orthophosphate + L-Glutamate + Carbamoyl phosphate (R00575, EC 6.3.5.5). Catalysed by carbamoyl-phosphate synthase large subunit: C3V43_02805, C3V43_07635; carbamoyl-phosphate synthase small subunit: C3V43_02810.
(2) Carbamoyl phosphate => N-Carbamoyl-L-aspartate. Carbamoyl phosphate + L-Aspartate <=> Orthophosphate + N-Carbamoyl-L-aspartate (R01397, EC 2.1.3.2). Catalysed by aspartate carbamoyltransferase catalytic subunit: C3V43_04370; aspartate carbamoyltransferase regulatory subunit: C3V43_04365.
(3) N-Carbamoyl-L-aspartate => (S)-Dihydroorotate. (S)-Dihydroorotate + H2O <=> N-Carbamoyl-L-aspartate (R01993, EC 3.5.2.3). Catalysed by dihydroorotase: C3V43_05090.
(4) (S)-Dihydroorotate => Orotate. (S)-Dihydroorotate + Fumarate <=> Orotate + Succinate (R01867, EC 1.3.98.1). Catalysed by dihydroorotate dehydrogenase (fumarate): C3V43_12950. Alternatively: (S)-Dihydroorotate + NAD+ <=> Orotate + H+ + NADH (R01869, EC 1.3.1.14). Catalysed by dihydroorotate dehydrogenase electron transfer subunit: C3V43_03270; dihydroorotate dehydrogenase (NAD+) catalytic subunit: C3V43_03275.
(5) Orotate + 5-Phospho-alpha-D-ribose 1-diphosphate => Orotidine 5'-phosphate. Orotidine 5'-phosphate + Diphosphate <=> Orotate + 5-Phospho-alpha-D-ribose 1-diphosphate (R01870, EC 2.4.2.10). Catalysed by orotate phosphoribosyltransferase: C3V43_07355.
(6) Orotidine 5'-phosphate => UMP. Orotidine 5'-phosphate <=> UMP + CO2 (R00965, EC 4.1.1.23). Catalysed by orotidine-5'-phosphate decarboxylase: pyrF (C3V43_14030).

NAD biosynthesis, aspartate => quinolinate => NAD (module M00115, complete in this genome):
(1) L-Aspartate => Iminoaspartate. L-Aspartate + Oxygen <=> Iminoaspartate + Hydrogen peroxide (R00481, EC 1.4.3.16). Catalysed by L-aspartate oxidase: C3V43_08775.
(2) Iminoaspartate => Quinolinate. Quinolinate + 2 H2O + Orthophosphate <=> Iminoaspartate + Glycerone phosphate (R04292, EC 2.5.1.72). Catalysed by quinolinate synthase: C3V43_09540.
(3) Quinolinate => Nicotinate D-ribonucleotide. Nicotinate D-ribonucleotide + Diphosphate + CO2 <=> Quinolinate + 5-Phospho-alpha-D-ribose 1-diphosphate (R03348, EC 2.4.2.19). Catalysed by nicotinate-nucleotide pyrophosphorylase (carboxylating): nadC (C3V43_13240).
(4) Nicotinate D-ribonucleotide => Deamino-NAD+. ATP + Nicotinate D-ribonucleotide <=> Diphosphate + Deamino-NAD+ (R03005, EC 2.7.7.18). Catalysed by nicotinate-nucleotide adenylyltransferase: C3V43_05510.
(5) Deamino-NAD+ => NAD+. ATP + Deamino-NAD+ + L-Glutamine + H2O <=> AMP + Diphosphate + NAD+ + L-Glutamate (R00257, EC 6.3.5.1). Catalysed by NAD+ synthase (glutamine-hydrolysing): C3V43_04950.

Pantothenate biosynthesis, valine/L-aspartate => pantothenate (module M00119, complete in this genome):
(1) L-Valine <=> 3-Methyl-2-oxobutanoic acid. L-Valine + 2-Oxoglutarate <=> 3-Methyl-2-oxobutanoic acid + L-Glutamate (R01214, EC 2.6.1.42). Catalysed by branched-chain amino acid aminotransferase: C3V43_11585.
(2) 3-Methyl-2-oxobutanoic acid => 2-Dehydropantoate. 5,10-Methylenetetrahydrofolate + 3-Methyl-2-oxobutanoic acid + H2O <=> Tetrahydrofolate + 2-Dehydropantoate (R01226, EC 2.1.2.11). Catalysed by 3-methyl-2-oxobutanoate hydroxymethyltransferase: panB (C3V43_04235).
(3) 2-Dehydropantoate => (R)-Pantoate. (R)-Pantoate + NADP+ <=> 2-Dehydropantoate + NADPH + H+ (R02472, EC 1.1.1.169). Catalysed by 2-dehydropantoate 2-reductase: C3V43_09610.
(4) New starting compound: L-Aspartate => beta-Alanine. L-Aspartate <=> beta-Alanine + CO2 (R00489, EC 4.1.1.11). Catalysed by aspartate 1-decarboxylase: C3V43_05280.
(5) (R)-Pantoate + beta-Alanine => Pantothenate. ATP + (R)-Pantoate + beta-Alanine <=> AMP + Diphosphate + Pantothenate (R02473, EC 6.3.2.1). Catalysed by pantoate--beta-alanine ligase: C3V43_05275.

Coenzyme A biosynthesis, pantothenate => CoA (module M00120, complete in this genome):
(1) Pantothenate => D-4'-Phosphopantothenate. ATP + Pantothenate <=> ADP + D-4'-Phosphopantothenate (R03018, EC 2.7.1.33). Catalysed by type III pantothenate kinase: C3V43_00920.
(2) D-4'-Phosphopantothenate => (R)-4'-Phosphopantothenoyl-L-cysteine. CTP + D-4'-Phosphopantothenate + L-Cysteine <=> CMP + Diphosphate + (R)-4'-Phosphopantothenoyl-L-cysteine (R04231, EC 6.3.2.5). Catalysed by phosphopantothenoylcysteine decarboxylase / phosphopantothenate---cysteine ligase: coaBC (C3V43_12910).
(3) (R)-4'-Phosphopantothenoyl-L-cysteine => Pantetheine 4'-phosphate. (R)-4'-Phosphopantothenoyl-L-cysteine <=> Pantetheine 4'-phosphate + CO2 (R03269, EC 4.1.1.36). Catalysed by phosphopantothenoylcysteine decarboxylase / phosphopantothenate---cysteine ligase: coaBC.
(4) Pantetheine 4'-phosphate => Dephospho-CoA. ATP + Pantetheine 4'-phosphate <=> Diphosphate + Dephospho-CoA (R03035, EC 2.7.7.3). Catalysed by pantetheine-phosphate adenylyltransferase: C3V43_08845.
(5) Dephospho-CoA => CoA. ATP + Dephospho-CoA <=> ADP + CoA (R00130, EC 2.7.1.24). Catalysed by dephospho-CoA kinase: C3V43_02265.

Biotin biosynthesis, pimeloyl-ACP/CoA => biotin (module M00123, complete in this genome):
(1) Pimeloyl-[acyl-carrier protein] => 8-Amino-7-oxononanoate. Pimeloyl-[acyl-carrier protein] + L-Alanine <=> 8-Amino-7-oxononanoate + Acyl-carrier protein + CO2 (R10124, EC 2.3.1.47). Catalysed by 8-amino-7-oxononanoate synthase: C3V43_02485, C3V43_03605.
(2) New starting compound: Pimeloyl-CoA => 8-Amino-7-oxononanoate. Pimeloyl-CoA + L-Alanine <=> 8-Amino-7-oxononanoate + CoA + CO2 (R03210, EC 2.3.1.47). Catalysed by 8-amino-7-oxononanoate synthase: C3V43_02485, C3V43_03605.
(3) 8-Amino-7-oxononanoate => 7,8-Diaminononanoate. S-Adenosyl-L-methionine + 8-Amino-7-oxononanoate <=> S-Adenosyl-4-methylthio-2-oxobutanoate + 7,8-Diaminononanoate (R03231, EC 2.6.1.62). Catalysed by adenosylmethionine---8-amino-7-oxononanoate aminotransferase: C3V43_02490.
(4) 7,8-Diaminononanoate => Dethiobiotin. ATP + 7,8-Diaminononanoate + CO2 <=> ADP + Orthophosphate + Dethiobiotin (R03182, EC 6.3.3.3). Catalysed by dethiobiotin synthetase: C3V43_02470.
(5) Dethiobiotin => Biotin. Dethiobiotin + Sulfur donor + 2 S-Adenosyl-L-methionine + 2 e- + 2 H+ <=> Biotin + 2 L-Methionine + 2 5'-Deoxyadenosine (R01078, EC 2.8.1.6). Catalysed by biotin synthase: hydE (C3V43_03935).

Lipoic acid biosynthesis, plants and bacteria, octanoyl-ACP => dihydrolipoyl-E2/H (module M00881, complete in this genome):
(1) Octanoyl-[acp] => [Lipoyl-carrier protein E2]-N6-octanoyl-L-lysine. Octanoyl-[acp] + Lipoyl-carrier protein E2 <=> [Lipoyl-carrier protein E2]-N6-octanoyl-L-lysine + Acyl-carrier protein (R12427, EC 2.3.1.181). Catalysed by lipoyl(octanoyl) transferase: C3V43_03855.
(2) [Lipoyl-carrier protein E2]-N6-octanoyl-L-lysine => Enzyme N6-(dihydrolipoyl)lysine. [Lipoyl-carrier protein E2]-N6-octanoyl-L-lysine + [Fe-S] cluster scaffold protein carrying a [4Fe-4S]2+ cluster + 2 S-Adenosyl-L-methionine + 2 Reduced [2Fe-2S] ferredoxin + 8 H+ <=> Enzyme N6-(dihydrolipoyl)lysine + [Fe-S] cluster scaffold protein + 2 Hydrogen sulfide + 4 Fe2+ + 2 L-Methionine + 2 5'-Deoxyadenosine + 2 Oxidized [2Fe-2S] ferredoxin (R12423, EC 2.8.1.8). Catalysed by lipoyl synthase: lipA (C3V43_06655).
(3) From the substrate of step 1: Octanoyl-[acp] => [Glycine cleavage system H]-N6-octanoyl-L-lysine. Octanoyl-[acp] + Glycine cleavage system H <=> [Glycine cleavage system H]-N6-octanoyl-L-lysine + Acyl-carrier protein (R12428, EC 2.3.1.181). Catalysed by lipoyl(octanoyl) transferase: C3V43_03855.
(4) [Glycine cleavage system H]-N6-octanoyl-L-lysine => Dihydrolipoylprotein. [Glycine cleavage system H]-N6-octanoyl-L-lysine + [Fe-S] cluster scaffold protein carrying a [4Fe-4S]2+ cluster + 2 S-Adenosyl-L-methionine + 2 Reduced [2Fe-2S] ferredoxin + 8 H+ <=> Dihydrolipoylprotein + [Fe-S] cluster scaffold protein + 2 Hydrogen sulfide + 4 Fe2+ + 2 L-Methionine + 2 5'-Deoxyadenosine + 2 Oxidized [2Fe-2S] ferredoxin (R12424, EC 2.8.1.8). Catalysed by lipoyl synthase: lipA.

Riboflavin biosynthesis, plants and bacteria, GTP => riboflavin/FMN/FAD (module M00125, partly present):
(1) GTP => 2,5-Diamino-6-(5-phospho-D-ribosylamino)pyrimidin-4(3H)-one. GTP + 4 H2O <=> Formate + 2,5-Diamino-6-(5-phospho-D-ribosylamino)pyrimidin-4(3H)-one + 2 Orthophosphate (R00425, EC 3.5.4.25). Catalysed by 3,4-dihydroxy 2-butanone 4-phosphate synthase / GTP cyclohydrolase II: C3V43_14635.
(2) 2,5-Diamino-6-(5-phospho-D-ribosylamino)pyrimidin-4(3H)-one => 5-Amino-6-(5'-phosphoribosylamino)uracil. 2,5-Diamino-6-(5-phospho-D-ribosylamino)pyrimidin-4(3H)-one + H2O <=> 5-Amino-6-(5'-phosphoribosylamino)uracil + Ammonia (R03459, EC 3.5.4.26). Catalysed by diaminohydroxyphosphoribosylaminopyrimidine deaminase / 5-amino-6-(5-phosphoribosylamino)uracil reductase: ribD (C3V43_07370).
(3) 5-Amino-6-(5'-phosphoribosylamino)uracil => 5-Amino-6-(5'-phospho-D-ribitylamino)uracil. 5-Amino-6-(5'-phospho-D-ribitylamino)uracil + NADP+ <=> 5-Amino-6-(5'-phosphoribosylamino)uracil + NADPH + H+ (R03458, EC 1.1.1.193). Catalysed by diaminohydroxyphosphoribosylaminopyrimidine deaminase / 5-amino-6-(5-phosphoribosylamino)uracil reductase: ribD.
(4) 5-Amino-6-(5'-phospho-D-ribitylamino)uracil => 5-Amino-6-(1-D-ribitylamino)uracil. Reaction R07280. No gene is listed for this step.
(5) New starting compound: D-Ribulose 5-phosphate => L-3,4-Dihydroxybutan-2-one 4-phosphate. D-Ribulose 5-phosphate <=> L-3,4-Dihydroxybutan-2-one 4-phosphate + Formate (R07281, EC 4.1.99.12). Catalysed by 3,4-dihydroxy 2-butanone 4-phosphate synthase: ribB (C3V43_10790); 3,4-dihydroxy 2-butanone 4-phosphate synthase / GTP cyclohydrolase II: C3V43_14635.
(6) 5-Amino-6-(1-D-ribitylamino)uracil + L-3,4-Dihydroxybutan-2-one 4-phosphate => 6,7-Dimethyl-8-(D-ribityl)lumazine. 5-Amino-6-(1-D-ribitylamino)uracil + L-3,4-Dihydroxybutan-2-one 4-phosphate <=> 6,7-Dimethyl-8-(D-ribityl)lumazine + 2 H2O + Orthophosphate (R04457, EC 2.5.1.78). Catalysed by 6,7-dimethyl-8-ribityllumazine synthase: C3V43_13810.
(7) 6,7-Dimethyl-8-(D-ribityl)lumazine => Riboflavin. 2 6,7-Dimethyl-8-(D-ribityl)lumazine <=> Riboflavin + 5-Amino-6-(1-D-ribitylamino)uracil (R00066, EC 2.5.1.9). Catalysed by riboflavin synthase: C3V43_13165.
(8) Riboflavin => FMN. ATP + Riboflavin <=> ADP + FMN (R00549, EC 2.7.1.26). Catalysed by riboflavin kinase / FMN adenylyltransferase: C3V43_11165.
(9) FMN => FAD. ATP + FMN <=> Diphosphate + FAD (R00161, EC 2.7.7.2). Catalysed by riboflavin kinase / FMN adenylyltransferase: C3V43_11165.

Pimeloyl-ACP biosynthesis, BioC-BioH pathway, malonyl-ACP => pimeloyl-ACP (module M00572, partly present):
(1) Malonyl-[acyl-carrier protein] => Malonyl-[acp] methyl ester. S-Adenosyl-L-methionine + Malonyl-[acyl-carrier protein] <=> S-Adenosyl-L-homocysteine + Malonyl-[acp] methyl ester (R09543, EC 2.1.1.197). Catalysed by malonyl-CoA O-methyltransferase: bioC (C3V43_02475).
(2) Malonyl-[acp] methyl ester => 3-Ketoglutaryl-[acp] methyl ester. Malonyl-[acp] methyl ester + Malonyl-[acyl-carrier protein] <=> 3-Ketoglutaryl-[acp] methyl ester + CO2 + Acyl-carrier protein (R10115, EC 2.3.1.179). Catalysed by 3-oxoacyl-[acyl-carrier-protein] synthase II: fabF (C3V43_10055).
(3) 3-Ketoglutaryl-[acp] methyl ester => 3-Hydroxyglutaryl-[acp] methyl ester. 3-Ketoglutaryl-[acp] methyl ester + NADPH + H+ <=> 3-Hydroxyglutaryl-[acp] methyl ester + NADP+ (R10116, EC 1.1.1.100). Catalysed by 3-oxoacyl-[acyl-carrier protein] reductase: fabG (C3V43_07710), C3V43_13580.
(4) 3-Hydroxyglutaryl-[acp] methyl ester => Enoylglutaryl-[acp] methyl ester. Reaction R10117. No gene is listed for this step.
(5) Enoylglutaryl-[acp] methyl ester => Glutaryl-[acp] methyl ester. Enoylglutaryl-[acp] methyl ester + NADPH + H+ <=> Glutaryl-[acp] methyl ester + NADP+ (R10118, EC 1.3.1.10). Catalysed by enoyl-[acyl-carrier protein] reductase I: C3V43_06670.
(6) Glutaryl-[acp] methyl ester => 3-Ketopimeloyl-[acp] methyl ester. Glutaryl-[acp] methyl ester + Malonyl-[acyl-carrier protein] <=> 3-Ketopimeloyl-[acp] methyl ester + CO2 + Acyl-carrier protein (R10119, EC 2.3.1.179). Catalysed by 3-oxoacyl-[acyl-carrier-protein] synthase II: fabF.
(7) 3-Ketopimeloyl-[acp] methyl ester => 3-Hydroxypimeloyl-[acp] methyl ester. 3-Ketopimeloyl-[acp] methyl ester + NADPH + H+ <=> 3-Hydroxypimeloyl-[acp] methyl ester + NADP+ (R10120, EC 1.1.1.100). Catalysed by 3-oxoacyl-[acyl-carrier protein] reductase: fabG, C3V43_13580.
(8) 3-Hydroxypimeloyl-[acp] methyl ester => Enoylpimeloyl-[acp] methyl ester. Reaction R10121. No gene is listed for this step.
(9) Enoylpimeloyl-[acp] methyl ester => Pimeloyl-[acyl-carrier protein] methyl ester. Enoylpimeloyl-[acp] methyl ester + NADPH + H+ <=> Pimeloyl-[acyl-carrier protein] methyl ester + NADP+ (R10122, EC 1.3.1.10). Catalysed by enoyl-[acyl-carrier protein] reductase I: C3V43_06670.
(10) Pimeloyl-[acyl-carrier protein] methyl ester => Pimeloyl-[acyl-carrier protein]. Pimeloyl-[acyl-carrier protein] methyl ester + H2O <=> Pimeloyl-[acyl-carrier protein] + Methanol (R09725, EC 3.1.1.85). Catalysed by pimeloyl-[acyl-carrier protein] methyl ester esterase: C3V43_02480.

Thiamine biosynthesis, prokaryotes, AIR (+ DXP/tyrosine) => TMP/TPP (module M00127, partly present):
(1) Sulfur-carrier protein => Adenylyl-[sulfur-carrier protein]. Reaction R07459. No gene is listed for this step.
(2) Adenylyl-[sulfur-carrier protein] => Thiocarboxy-[sulfur-carrier protein]. Reaction R07461. No gene is listed for this step.
(3) New starting compound: L-Tyrosine => Iminoglycine. L-Tyrosine + S-Adenosyl-L-methionine + Reduced acceptor <=> Iminoglycine + 4-Cresol + 5'-Deoxyadenosine + L-Methionine + Acceptor (R10246, EC 4.1.99.19). Catalysed by 2-iminoacetate synthase: thiH (C3V43_03055), hydG (C3V43_03940).
(4) 1-Deoxy-D-xylulose 5-phosphate + Iminoglycine + Thiocarboxy-[sulfur-carrier protein] => 2-[(2R,5Z)-2-Carboxy-4-methylthiazol-5(2H)-ylidene]ethyl phosphate. 1-Deoxy-D-xylulose 5-phosphate + Iminoglycine + Thiocarboxy-[sulfur-carrier protein] <=> 2-[(2R,5Z)-2-Carboxy-4-methylthiazol-5(2H)-ylidene]ethyl phosphate + Sulfur-carrier protein + 2 H2O (R10247, EC 2.8.1.10). Catalysed by thiazole synthase: C3V43_03065.
(5) 2-[(2R,5Z)-2-Carboxy-4-methylthiazol-5(2H)-ylidene]ethyl phosphate => 2-(2-Carboxy-4-methylthiazol-5-yl)ethyl phosphate. Reaction R09977. No gene is listed for this step.
(6) New starting compound: Aminoimidazole ribotide => 4-Amino-2-methyl-5-(phosphooxymethyl)pyrimidine. Aminoimidazole ribotide + S-Adenosyl-L-methionine <=> 4-Amino-2-methyl-5-(phosphooxymethyl)pyrimidine + 5'-Deoxyadenosine + L-Methionine + Formate + CO (R03472, EC 4.1.99.17). Catalysed by phosphomethylpyrimidine synthase: C3V43_03060.
(7) 4-Amino-2-methyl-5-(phosphooxymethyl)pyrimidine => 4-Amino-5-hydroxymethyl-2-methylpyrimidine diphosphate. ATP + 4-Amino-2-methyl-5-(phosphooxymethyl)pyrimidine <=> ADP + 4-Amino-5-hydroxymethyl-2-methylpyrimidine diphosphate (R04509, EC 2.7.4.7). Catalysed by hydroxymethylpyrimidine/phosphomethylpyrimidine kinase: thiD (C3V43_03040).
(8) 4-Amino-5-hydroxymethyl-2-methylpyrimidine diphosphate + 2-(2-Carboxy-4-methylthiazol-5-yl)ethyl phosphate => Thiamin monophosphate. 4-Amino-5-hydroxymethyl-2-methylpyrimidine diphosphate + 2-(2-Carboxy-4-methylthiazol-5-yl)ethyl phosphate <=> Thiamin monophosphate + Diphosphate + CO2 (R10712, EC 2.5.1.3). Catalysed by thiamine-phosphate pyrophosphorylase: C3V43_02390, C3V43_03045, C3V43_03070.
(9) Thiamin monophosphate => Thiamin diphosphate. ATP + Thiamin monophosphate <=> ADP + Thiamin diphosphate (R00617, EC 2.7.4.16). Catalysed by thiamine-monophosphate kinase: thiL (C3V43_14175).

Menaquinone biosynthesis, chorismate (+ polyprenyl-PP) => menaquinol (module M00116, partly present):
(1) Chorismate <=> Isochorismate. Reaction R01717. No gene is listed for this step.
(2) Isochorismate => 2-Succinyl-5-enolpyruvyl-6-hydroxy-3-cyclohexene-1-carboxylate. Isochorismate + 2-Oxoglutarate <=> 2-Succinyl-5-enolpyruvyl-6-hydroxy-3-cyclohexene-1-carboxylate + CO2 (R08165, EC 2.2.1.9). Catalysed by 2-succinyl-5-enolpyruvyl-6-hydroxy-3-cyclohexene-1-carboxylate synthase: menD (C3V43_02840), menD (C3V43_12210).
(3) 2-Succinyl-5-enolpyruvyl-6-hydroxy-3-cyclohexene-1-carboxylate => (1R,6R)-6-Hydroxy-2-succinylcyclohexa-2,4-diene-1-carboxylate. Reaction R08166. No gene is listed for this step.
(4) (1R,6R)-6-Hydroxy-2-succinylcyclohexa-2,4-diene-1-carboxylate => 2-Succinylbenzoate. Reaction R04031. No gene is listed for this step.
(5) 2-Succinylbenzoate => 2-Succinylbenzoyl-CoA. ATP + 2-Succinylbenzoate + CoA <=> AMP + Diphosphate + 2-Succinylbenzoyl-CoA (R04030, EC 6.2.1.26). Catalysed by o-succinylbenzoate---CoA ligase: C3V43_02825, C3V43_12195.
(6) 2-Succinylbenzoyl-CoA => 1,4-Dihydroxy-2-naphthoyl-CoA. 2-Succinylbenzoyl-CoA <=> 1,4-Dihydroxy-2-naphthoyl-CoA + H2O (R07263, EC 4.1.3.36). Catalysed by naphthoate synthase: C3V43_02835, menB (C3V43_12205).
(7) 1,4-Dihydroxy-2-naphthoyl-CoA => 1,4-Dihydroxy-2-naphthoate. Reaction R07262. No gene is listed for this step.
(8) 1,4-Dihydroxy-2-naphthoate + all-trans-Polyprenyl diphosphate => Demethylmenaquinol. all-trans-Polyprenyl diphosphate + 1,4-Dihydroxy-2-naphthoate <=> Demethylmenaquinol + Diphosphate + CO2 (R10757, EC 2.5.1.74). Catalysed by 1,4-dihydroxy-2-naphthoate polyprenyltransferase: menA (C3V43_05650).
(9) Demethylmenaquinol => Menaquinol. Demethylmenaquinol + S-Adenosyl-L-methionine <=> Menaquinol + S-Adenosyl-L-homocysteine (R09736, EC 2.1.1.163). Catalysed by demethylmenaquinone methyltransferase / 2-methoxy-6-polyprenyl-1,4-benzoquinol methylase: C3V43_13980.

Adenine ribonucleotide biosynthesis, IMP => ADP,ATP (module M00049, partly present):
(1) IMP => N6-(1,2-Dicarboxyethyl)-AMP. GTP + IMP + L-Aspartate <=> GDP + Orthophosphate + N6-(1,2-Dicarboxyethyl)-AMP (R01135, EC 6.3.4.4). Catalysed by adenylosuccinate synthase: C3V43_11950.
(2) N6-(1,2-Dicarboxyethyl)-AMP => AMP. N6-(1,2-Dicarboxyethyl)-AMP <=> Fumarate + AMP (R01083, EC 4.3.2.2). Catalysed by adenylosuccinate lyase: C3V43_14315.
(3) AMP => ADP. ATP + AMP <=> 2 ADP (R00127, EC 2.7.4.3). Catalysed by adenylate kinase: C3V43_13945.
(4) ADP => ATP. Reaction R00331. No gene is listed for this step.

Pyrimidine ribonucleotide biosynthesis, UMP => UDP/UTP,CDP/CTP (module M00052, partly present):
(1) UMP <=> UDP. ATP + UMP <=> ADP + UDP (R00158, EC 2.7.4.22). Catalysed by uridylate kinase: C3V43_07230.
(2) UDP <=> UTP. Reaction R00156. No gene is listed for this step.
(3) UTP => CTP. ATP + UTP + Ammonia <=> ADP + Orthophosphate + CTP (R00571, EC 6.3.4.2). Catalysed by CTP synthase: C3V43_03345. Alternatively: ATP + UTP + L-Glutamine + H2O <=> ADP + Orthophosphate + CTP + L-Glutamate (R00573, EC 6.3.4.2). Catalysed by CTP synthase: C3V43_03345.
(4) CTP <=> CDP. Reaction R00570. No gene is listed for this step.

C1-unit interconversion, prokaryotes (module M00140, partly present):
(1) Tetrahydrofolate => 5,10-Methylenetetrahydrofolate. 5,10-Methylenetetrahydrofolate + Glycine + H2O <=> Tetrahydrofolate + L-Serine (R00945, EC 2.1.2.1). Catalysed by glycine hydroxymethyltransferase: glyA (C3V43_04350).
(2) 5,10-Methylenetetrahydrofolate <=> 5,10-Methenyltetrahydrofolate. 5,10-Methylenetetrahydrofolate + NADP+ <=> 5,10-Methenyltetrahydrofolate + NADPH (R01220, EC 1.5.1.5). Catalysed by methylenetetrahydrofolate dehydrogenase (NADP+) / methenyltetrahydrofolate cyclohydrolase: C3V43_02450.
(3) 5,10-Methenyltetrahydrofolate <=> 10-Formyltetrahydrofolate. 5,10-Methenyltetrahydrofolate + H2O <=> 10-Formyltetrahydrofolate + H+ (R01655, EC 3.5.4.9). Catalysed by methylenetetrahydrofolate dehydrogenase (NADP+) / methenyltetrahydrofolate cyclohydrolase: C3V43_02450; methenyltetrahydrofolate cyclohydrolase: C3V43_06980.
(4) 10-Formyltetrahydrofolate => Tetrahydrofolate. Reaction R00943. No gene is listed for this step.

Further reactions:
  Sirohydrochlorin => Cobalt-sirohydrochlorin. Sirohydrochlorin + Cobalt ion <=> Cobalt-sirohydrochlorin + 2 H+ (R05807, EC 4.99.1.3). Catalysed by sirohydrochlorin cobaltochelatase: C3V43_04150.
  Cobalt-sirohydrochlorin => Cobalt-factor III. Cobalt-sirohydrochlorin + S-Adenosyl-L-methionine <=> Cobalt-factor III + S-Adenosyl-L-homocysteine (R05808, EC 2.1.1.151). Catalysed by precorrin-2/cobalt-factor-2 C20-methyltransferase: C3V43_03995.
  Cobalt-precorrin 5B => Cobalt-precorrin 6. Cobalt-precorrin 5B + S-Adenosyl-L-methionine <=> Cobalt-precorrin 6 + S-Adenosyl-L-homocysteine (R07773, EC 2.1.1.195). Catalysed by cobalt-precorrin-5B (C1)-methyltransferase: C3V43_04065.
  Cobalt-dihydro-precorrin 6 => Cobalt-precorrin 7. Cobalt-dihydro-precorrin 6 + S-Adenosyl-L-methionine <=> Cobalt-precorrin 7 + S-Adenosyl-L-homocysteine + CO2 (R07774, EC 2.1.1.196). Catalysed by precorrin-6B C5,15-methyltransferase / cobalt-precorrin-6B C5,C15-methyltransferase: C3V43_04075.
  Cobalt-precorrin 7 => Cobalt-precorrin 8. Cobalt-precorrin 7 + S-Adenosyl-L-methionine <=> Cobalt-precorrin 8 + S-Adenosyl-L-homocysteine (R07775, EC 2.1.1.289). Catalysed by precorrin-6B C5,15-methyltransferase / cobalt-precorrin-6B C5,C15-methyltransferase: C3V43_04075.
  Cobyrinate => Cob(II)yrinate a,c diamide. Cobyrinate + 2 L-Glutamine + 2 ATP + 2 H2O <=> Cob(II)yrinate a,c diamide + 2 L-Glutamate + 2 ADP + 2 Orthophosphate (R05815, EC 6.3.5.11). Catalysed by cobyrinic acid a,c-diamide synthase: C3V43_03155.
  Precorrin 2 => Precorrin 3A. S-Adenosyl-L-methionine + Precorrin 2 <=> S-Adenosyl-L-homocysteine + Precorrin 3A + H+ (R03948, EC 2.1.1.130). Catalysed by precorrin-2/cobalt-factor-2 C20-methyltransferase: C3V43_03995.
  Precorrin 6Y => Precorrin 8X. 2 S-Adenosyl-L-methionine + Precorrin 6Y <=> 2 S-Adenosyl-L-homocysteine + Precorrin 8X + CO2 (R05149, EC 2.1.1.132). Catalysed by precorrin-6B C5,15-methyltransferase / cobalt-precorrin-6B C5,C15-methyltransferase: C3V43_04075.
  Hydrogenobyrinate => Hydrogenobyrinate a,c diamide. Hydrogenobyrinate + 2 L-Glutamine + 2 ATP + 2 H2O <=> Hydrogenobyrinate a,c diamide + 2 Orthophosphate + 2 L-Glutamate + 2 ADP (R05224, EC 6.3.5.9). Catalysed by cobyrinic acid a,c-diamide synthase: C3V43_03155.
  Hydrogenobyrinate a,c diamide => Cob(II)yrinate a,c diamide. Hydrogenobyrinate a,c diamide + Cobalt ion + ATP + H2O <=> Cob(II)yrinate a,c diamide + Orthophosphate + ADP + H+ (R05227, EC 6.6.1.2). Catalysed by cobaltochelatase CobN: C3V43_11515.
  L-Glutamate => L-Glutamyl-tRNA(Glu). tRNA(Glu) + L-Glutamate + ATP <=> L-Glutamyl-tRNA(Glu) + Diphosphate + AMP (R05578, EC 6.1.1.17). Catalysed by glutamyl-tRNA synthetase: C3V43_06500.
  Hydroxymethylbilane => Uroporphyrinogen III. Hydroxymethylbilane <=> Uroporphyrinogen III + H2O (R03165, EC 4.2.1.75). Catalysed by uroporphyrinogen-III synthase: C3V43_09440.
  Coproporphyrinogen III => Protoporphyrinogen IX. Coproporphyrinogen III + 2 S-Adenosyl-L-methionine <=> Protoporphyrinogen IX + 2 CO2 + 2 L-Methionine + 2 5'-Deoxyadenosine (R06895, EC 1.3.98.3). Catalysed by oxygen-independent coproporphyrinogen III oxidase: C3V43_10000.
  2-Methoxy-6-all-trans-polyprenyl-1,4-benzoquinol => 5-Methoxy-2-methyl-3-(all-trans-polyprenyl)benzene-1,4-diol. S-Adenosyl-L-methionine + 2-Methoxy-6-all-trans-polyprenyl-1,4-benzoquinol <=> S-Adenosyl-L-homocysteine + 5-Methoxy-2-methyl-3-(all-trans-polyprenyl)benzene-1,4-diol (R09737, EC 2.1.1.201). Catalysed by demethylmenaquinone methyltransferase / 2-methoxy-6-polyprenyl-1,4-benzoquinol methylase: C3V43_13980.
  D-Fructose 6-phosphate => D-Mannose 6-phosphate. D-Mannose 6-phosphate <=> D-Fructose 6-phosphate (R00772, EC 5.3.1.8). Catalysed by mannose-6-phosphate isomerase: C3V43_01975.
  UDP-glucose => UDP-glucuronate. UDP-glucose + H2O + 2 NAD+ <=> UDP-glucuronate + 2 NADH + 2 H+ (R00286, EC 1.1.1.22). Catalysed by UDPglucose 6-dehydrogenase: C3V43_03495.
  beta-D-Glucuronoside => D-Glucuronate. H2O + beta-D-Glucuronoside <=> D-Glucuronate + Alcohol (R01478, EC 3.2.1.31). Catalysed by beta-glucuronidase: C3V43_13865.
  4-Phospho-D-erythronate <=> 2-Oxo-3-hydroxy-4-phosphobutanoate. 4-Phospho-D-erythronate + NAD+ <=> 2-Oxo-3-hydroxy-4-phosphobutanoate + NADH + H+ (R04210, EC 1.1.1.290). Catalysed by erythronate-4-phosphate dehydrogenase: C3V43_10070.
  2-Oxo-3-hydroxy-4-phosphobutanoate <=> O-Phospho-4-hydroxy-L-threonine. O-Phospho-4-hydroxy-L-threonine + 2-Oxoglutarate <=> 2-Oxo-3-hydroxy-4-phosphobutanoate + L-Glutamate (R05085, EC 2.6.1.52). Catalysed by phosphoserine aminotransferase: C3V43_02030.
  3-Amino-2-oxopropyl phosphate => Pyridoxine phosphate. 3-Amino-2-oxopropyl phosphate + 1-Deoxy-D-xylulose 5-phosphate <=> Pyridoxine phosphate + Orthophosphate + 2 H2O (R05838, EC 2.6.99.2). Catalysed by pyridoxine 5-phosphate synthase: C3V43_06215.
  Thiamin monophosphate => Thiamine. Thiamin monophosphate + H2O <=> Thiamine + Orthophosphate (R02135, EC 3.1.3.1). Catalysed by alkaline phosphatase: C3V43_06070, C3V43_11030.
  Thiamine => Thiamin diphosphate. ATP + Thiamine <=> AMP + Thiamin diphosphate (R00619, EC 2.7.6.2). Catalysed by thiamine pyrophosphokinase: C3V43_07395.
  8-Amino-7-(carboxyamino)nonanoate => Dethiobiotin. 8-Amino-7-(carboxyamino)nonanoate + ATP <=> Dethiobiotin + ADP + Orthophosphate (R12934, EC 6.3.3.3). Catalysed by dethiobiotin synthetase: C3V43_02470.
  Chorismate => 4-Amino-4-deoxychorismate. Chorismate + L-Glutamine <=> 4-Amino-4-deoxychorismate + L-Glutamate (R01716, EC 2.6.1.85). Catalysed by para-aminobenzoate synthetase component I: C3V43_06005.
  4-Amino-4-deoxychorismate => 4-Aminobenzoate. 4-Amino-4-deoxychorismate <=> 4-Aminobenzoate + Pyruvate (R05553, EC 4.1.3.38). Catalysed by 4-amino-4-deoxychorismate lyase: C3V43_06010.
  GTP => 7,8-Dihydroneopterin 3'-triphosphate. GTP + H2O <=> 7,8-Dihydroneopterin 3'-triphosphate + Formate (R00424, EC 3.5.4.16). Catalysed by GTP cyclohydrolase IA: folE.
  4-Methyl-5-(2-phosphooxyethyl)thiazole + 4-Amino-5-hydroxymethyl-2-methylpyrimidine diphosphate => Thiamin monophosphate. 4-Amino-5-hydroxymethyl-2-methylpyrimidine diphosphate + 4-Methyl-5-(2-phosphooxyethyl)thiazole <=> Diphosphate + Thiamin monophosphate (R03223, EC 2.5.1.3). Catalysed by thiamine-phosphate pyrophosphorylase: C3V43_02390, C3V43_03045, C3V43_03070.
  NAD+ => NADP+. ATP + NAD+ <=> ADP + NADP+ (R00104, EC 2.7.1.23). Catalysed by NAD+ kinase: C3V43_06220.
  Dihydrofolate <=> Folate. Dihydrofolate + NAD+ <=> Folate + NADH + H+ (R02235, EC 1.5.1.3). Catalysed by dihydrofolate reductase: C3V43_05765.
  Folate => Tetrahydrofolate. Tetrahydrofolate + 2 NAD+ <=> Folate + 2 NADH + 2 H+ (R00937, EC 1.5.1.3). Catalysed by dihydrofolate reductase: C3V43_05765.
  Tetrahydrofolate <=> THF-L-glutamate. ATP + Tetrahydrofolate + L-Glutamate <=> ADP + Orthophosphate + THF-L-glutamate (R00942, EC 6.3.2.17). Catalysed by dihydrofolate synthase / folylpolyglutamate synthase: C3V43_12935.
  Folate => Tetrahydrofolate. Tetrahydrofolate + 2 NADP+ <=> Folate + 2 NADPH + 2 H+ (R00940, EC 1.5.1.3). Catalysed by dihydrofolate reductase: C3V43_05765.
  Dihydrofolate <=> Folate. Dihydrofolate + NADP+ <=> Folate + NADPH + H+ (R02236, EC 1.5.1.3). Catalysed by dihydrofolate reductase: C3V43_05765.
  4-Amino-5-hydroxymethyl-2-methylpyrimidine => 4-Amino-2-methyl-5-(phosphooxymethyl)pyrimidine. ATP + 4-Amino-5-hydroxymethyl-2-methylpyrimidine <=> ADP + 4-Amino-2-methyl-5-(phosphooxymethyl)pyrimidine (R03471, EC 2.7.1.49). Catalysed by hydroxymethylpyrimidine/phosphomethylpyrimidine kinase: thiD.
  Enzyme N6-(dihydrolipoyl)lysine <=> Enzyme N6-(lipoyl)lysine. Enzyme N6-(dihydrolipoyl)lysine + NAD+ <=> Enzyme N6-(lipoyl)lysine + NADH + H+ (R07618, EC 1.8.1.4). Catalysed by dihydrolipoyl dehydrogenase: lpdA (C3V43_08870).
  Pyridoxal <=> Pyridoxal phosphate. ATP + Pyridoxal <=> ADP + Pyridoxal phosphate (R00174, EC 2.7.1.35). Catalysed by pyridoxine kinase: C3V43_01830.
  L-Methionine => S-Adenosyl-L-methionine. Orthophosphate + Diphosphate + S-Adenosyl-L-methionine <=> ATP + L-Methionine + H2O (R00177, EC 2.5.1.6). Catalysed by S-adenosylmethionine synthetase: C3V43_09225.
  Nicotinate => Nicotinate D-ribonucleotide. Nicotinate D-ribonucleotide + Diphosphate + ADP + Orthophosphate <=> Nicotinate + 5-Phospho-alpha-D-ribose 1-diphosphate + ATP + H2O + H+ (R01724, EC 6.3.4.21). Catalysed by nicotinate phosphoribosyltransferase: pncB (C3V43_03145).
  Cob(I)alamin => Cobamide coenzyme. ATP + Cob(I)alamin <=> Triphosphate + Cobamide coenzyme (R01492, EC 2.5.1.17). Catalysed by cob(I)alamin adenosyltransferase: C3V43_03150, C3V43_06555.
  Pyridoxine <=> Pyridoxine phosphate. ATP + Pyridoxine <=> ADP + Pyridoxine phosphate (R01909, EC 2.7.1.35). Catalysed by pyridoxine kinase: C3V43_01830.
  7,8-Dihydrobiopterin => Tetrahydrobiopterin. Tetrahydrobiopterin + NADP+ <=> 7,8-Dihydrobiopterin + NADPH + H+ (R11765, EC 1.5.1.3). Catalysed by dihydrofolate reductase: C3V43_05765.
  THF-polyglutamate <=> THF-polyglutamate. ATP + THF-polyglutamate(n) + L-Glutamate <=> ADP + Orthophosphate + THF-polyglutamate(n+1) (R04241, EC 6.3.2.17). Catalysed by dihydrofolate synthase / folylpolyglutamate synthase: C3V43_12935.

Modules complete in this genome:
  Tetrahydrofolate biosynthesis, GTP => THF (M00126)
  De novo pyrimidine biosynthesis, glutamine (+ PRPP) => UMP (M00051)
  NAD biosynthesis, aspartate => quinolinate => NAD (M00115)
  Pantothenate biosynthesis, valine/L-aspartate => pantothenate (M00119)
  Coenzyme A biosynthesis, pantothenate => CoA (M00120)
  Cobalamin biosynthesis, cobyrinate a,c-diamide => cobalamin (M00122)
  Biotin biosynthesis, pimeloyl-ACP/CoA => biotin (M00123)
  Lipoic acid biosynthesis, plants and bacteria, octanoyl-ACP => dihydrolipoyl-E2/H (M00881)
